Acarbose and validamycin biosynthesis - Salmonella enterica subsp. enterica serovar Typhi Ty2
KEGG pathway stt00525
Organism: Salmonella enterica subsp. enterica serovar Typhi Ty2 (Prokaryotes > Bacteria > Enterobacteria > Salmonella)
Projected from a reference pathway through KEGG orthologs, so not all of it need apply to this organism.
Class: Metabolism > Biosynthesis of other secondary metabolites

Reactions:
- D-Glucose 1-phosphate => dTDP-glucose. dTTP + D-Glucose 1-phosphate <=> Diphosphate + dTDP-glucose (R02328, EC 2.7.7.24). Catalysed by glucose-1-phosphate thymidylyltransferase: rfbA (t0777), rffH (t3374).
- dTDP-glucose => dTDP-4-oxo-6-deoxy-D-glucose. dTDP-glucose <=> dTDP-4-oxo-6-deoxy-D-glucose + H2O (R06513, EC 4.2.1.46). Catalysed by dTDP-glucose 4,6-dehydratase: rfbB (t0775), rffG (t3375).

Compounds on the reference map, across all species:
D-Glucose 1-phosphate; dTDP-glucose; dTDP-4-amino-4,6-dideoxy-D-glucose; Acarbose; dTDP-4-oxo-6-deoxy-D-glucose; Validamycin A; 2-epi-5-epi-Valiolone; 2-epi-5-epi-Valiolone 7-phosphate; 5-epi-Valiolone 7-phosphate; 5-epi-Valiolone; 2-Keto-5-epi-valiolone; Valienone; Valienone 7-phosphate; Salbostatin; Cetoniacytone A; Validoxylamine A; alpha-D-Sedoheptulopyranose 7-phosphate; Acarbose 7IV-phosphate; 5-epi-Valiolol 7-phosphate; 1-epi-Valienol 7-phosphate; 1,7-Diphospho-1-epi-valienol; NDP-1-epi-valienol 7-phosphate; dTDP-acarviose-7-phosphate; 1-epi-Valienol 1-phosphate; NDP-1-epi-valienol; Salbostatin 6'-phosphate; Validamine 7-phosphate; Validone 7-phosphate; Validoxylamine A 7'-phosphate; 2-Amino-5-epi-valiolone; 2-Aminovalienone; Cetoniacytone B; Validamycin B; Valienol 1-phosphate; GDP-valienol; Valienol 7-phosphate

Related pathways:
- Pentose phosphate pathway; Amino sugar and nucleotide sugar metabolism
